brain_model (sysbiolux/ISB705MetabolicNetworkModeling): Fatty acid synthesis
Organism: Homo sapiens
56 reactions and 22 genes.

1. Fatty Acyl Coenzyme A Desaturase (N-C22:5CoA -> N-C22:6CoA)
   Oxygen + Clupanodonyl CoA + Hydrogen Ion + NADH → 2 H2O + Cervonyl Coenzyme A + NAD  (peroxisome)
   MetaNetX MNXR97253

2. Palmitoyl Coenzyme A Hydrolase
   H2O + Docosanoyl-CoA ⇌ Hydrogen Ion + CoA + Behenic acid  (cytosol)
   Genes: ACOT6 or ACOT1 or BAAT
   MetaNetX MNXR103463

3. Palmitoyl Coenzyme A Desaturase (N-C16:0CoA -> N-C16:1CoA)
   Hydrogen Ion + NADH + Oxygen + Palmityl-CoA → NAD + 2 H2O + Palmitoleyl CoA  (cytosol)
   Genes: SCD
   MetaNetX MNXR97239

4. RE3241
   Hydrogen Ion + Palmitoleyl CoA + Malonyl-CoA → CO2 + CoA + 3-Oxo-Cis-9-Octadecenoyl Coenzyme A  (cytosol)
   Genes: ELOVL4 or ELOVL6 or ELOVL5 or ELOVL2
   MetaNetX MNXR103846

5. RE3242
   Hydrogen Ion + NADPH + 3-Oxo-Cis-9-Octadecenoyl Coenzyme A ⇌ NADP + 3(S)-Hydroxy-Cis-9-Octadecenoyl Coenzyme A  (cytosol)
   MetaNetX MNXR103847

6. RE3243
   3(S)-Hydroxy-Cis-9-Octadecenoyl Coenzyme A ⇌ H2O + "Trans,Cis-2,9-Octadecadienoyl Coenzyme A"  (cytosol)
   MetaNetX MNXR103848

7. RE3244
   Hydrogen Ion + NADPH + "Trans,Cis-2,9-Octadecadienoyl Coenzyme A" ⇌ NADP + Oleoyl-CoA  (cytosol)
   MetaNetX MNXR103849

8. Fatty Acyl Coenzyme A Desaturase (N-C18:1CoA -> N-C18:2CoA)
   Hydrogen Ion + NADH + Oxygen + Oleoyl-CoA → NAD + 2 H2O + "(6Z,9Z)-Octadecadienoyl Coenzyme A"  (cytosol)
   Genes: FADS2
   MetaNetX MNXR97246

9. RE3224
   Hydrogen Ion + Oleoyl-CoA + Malonyl-CoA → CO2 + CoA + 3-Oxo-11-Cis-Eicosenoyl Coenzyme A  (cytosol)
   Genes: ELOVL4 or ELOVL6 or ELOVL5 or ELOVL2
   MetaNetX MNXR103830

10. RE3227
   Hydrogen Ion + NADPH + 3-Oxo-11-Cis-Eicosenoyl Coenzyme A ⇌ NADP + 3(S)-Hydroxy-11-Cis-Eicosenoyl Coenzyme A  (cytosol)
   MetaNetX MNXR103833

11. RE3228
   3(S)-Hydroxy-11-Cis-Eicosenoyl Coenzyme A ⇌ H2O + "Trans,Cis-2,11-Eicosadienoyl Coenzyme A"  (cytosol)
   MetaNetX MNXR103834

12. RE3229
   Hydrogen Ion + NADPH + "Trans,Cis-2,11-Eicosadienoyl Coenzyme A" ⇌ NADP + 11Z-Eicosenoyl Coenzyme A  (cytosol)
   MetaNetX MNXR103835

13. RE3225
   Hydrogen Ion + Malonyl-CoA + 11Z-Eicosenoyl Coenzyme A → CO2 + CoA + 3-Oxo-13Cis-Docosenoyl Coenzyme A  (cytosol)
   Genes: ELOVL4 or ELOVL6 or ELOVL5 or ELOVL2
   MetaNetX MNXR103831

14. RE3230
   Hydrogen Ion + NADPH + 3-Oxo-13Cis-Docosenoyl Coenzyme A ⇌ NADP + 3(S)-Hydroxy-13Cis-Docosenoyl Coenzyme A  (cytosol)
   MetaNetX MNXR103836

15. RE3231
   3(S)-Hydroxy-13Cis-Docosenoyl Coenzyme A ⇌ H2O + "Trans,Cis-2,13-Docosadienoyl Coenzyme A"  (cytosol)
   MetaNetX MNXR103837

16. RE3232
   Hydrogen Ion + NADPH + "Trans,Cis-2,13-Docosadienoyl Coenzyme A" ⇌ NADP + 13Z-docosenoyl-CoA  (cytosol)
   MetaNetX MNXR103838

17. RE3226
   Hydrogen Ion + Malonyl-CoA + 13Z-docosenoyl-CoA → CO2 + CoA + 3-Oxo-Cis-15-Tetracosaenoyl Coenzyme A  (cytosol)
   Genes: ELOVL4 or ELOVL6 or ELOVL5 or ELOVL2
   MetaNetX MNXR103832

18. RE3234
   Hydrogen Ion + NADPH + 3-Oxo-Cis-15-Tetracosaenoyl Coenzyme A ⇌ NADP + 3(S)-Hydroxy-Cis-15-Tetracosaenoyl Coenzyme A  (cytosol)
   MetaNetX MNXR103840

19. RE3235
   3(S)-Hydroxy-Cis-15-Tetracosaenoyl Coenzyme A ⇌ H2O + "Trans,Cis-2,15-Tetracosadienoyl Coenzyme A"  (cytosol)
   MetaNetX MNXR103841

20. RE3236
   Hydrogen Ion + NADPH + "Trans,Cis-2,15-Tetracosadienoyl Coenzyme A" ⇌ NADP + Nervonyl CoA  (cytosol)
   MetaNetX MNXR103842

21. RE3237
   H2O + Nervonyl CoA ⇌ Hydrogen Ion + CoA + Nervonic acid  (cytosol)
   MetaNetX MNXR103843

22. Fatty Acyl Coenzyme A Desaturase (N-C18:2CoA -> N-C18:3CoA)
   Hydrogen Ion + NADH + Oxygen + Alpha-Linolenoyl-CoA → NAD + 2 H2O + Stearidonoyl CoA  (cytosol)
   Genes: FADS2
   MetaNetX MNXR97241

23. Fatty-Acyl Coenzyme A Elongation (N-C20:4CoA)
   5 Hydrogen Ion + 4 NADPH + Oxygen + Stearidonoyl CoA + Malonyl-CoA → 3 H2O + 4 NADP + CO2 + CoA + Eicosatetranoyl coenzyme A  (cytosol)
   Genes: ELOVL4 or ELOVL6 or ELOVL5 or ELOVL2
   MetaNetX MNXR99220

24. Fatty Acyl Coenzyme A Desaturase (N-C20:4CoA -> N-C20:5CoA)
   Hydrogen Ion + NADH + Oxygen + Eicosatetranoyl coenzyme A → NAD + 2 H2O + "(5Z,8Z,11Z,14Z,17Z)-Icosapentaenoyl-CoA"  (cytosol)
   Genes: FADS1
   MetaNetX MNXR97251

25. Fatty-Acyl Coenzyme A Elongation (N-C20:5CoA)
   5 Hydrogen Ion + 4 NADPH + Oxygen + "(5Z,8Z,11Z,14Z,17Z)-Icosapentaenoyl-CoA" + Malonyl-CoA → 3 H2O + 4 NADP + CO2 + CoA + Clupanodonyl CoA  (cytosol)
   Genes: ELOVL4 or ELOVL6 or ELOVL5 or ELOVL2
   MetaNetX MNXR99224

26. Stearoyl Coenzyme A Desaturase (N-C18:0CoA -> N-C18:1CoA)
   Hydrogen Ion + NADH + Oxygen + Stearoyl-CoA → NAD + 2 H2O + Oleoyl-CoA  (cytosol)
   Genes: SCD
   MetaNetX MNXR97243

27. RE3245C, EC 1.14.18.1
   H2O + Oleoyl-CoA ⇌ Hydrogen Ion + CoA + Oleic acid  (cytosol)

28. Stearoyl Coenzyme A Desaturase (N-C18:0CoA -> N-C18:1CoA), EC 1.14.19.1
   Hydrogen Ion + NADH + Oxygen + Stearoyl-CoA → NAD + 2 H2O + 11-Octadecenoyl Coenzyme A  (cytosol)
   Genes: SCD

29. Fatty Acyl Coenzyme A Desaturase (N-C18:1CoA -> N-C18:2CoA), EC 1.14.19.1
   Hydrogen Ion + NADH + Oxygen + 11-Octadecenoyl Coenzyme A → NAD + 2 H2O + "(6Z,9Z)-Octadecadienoyl Coenzyme A"  (cytosol)
   Genes: FADS2

30. Stearoyl Coenzyme A Desaturase (N-C18:0CoA -> N-C18:1CoA)
   Hydrogen Ion + NADH + Oxygen + Stearoyl-CoA → NAD + 2 H2O + trans-Octadec-2-enoyl-CoA  (cytosol)
   Genes: SCD
   MetaNetX MNXR97245

31. Fatty Acyl Coenzyme A Desaturase (N-C18:1CoA -> N-C18:2CoA)
   Hydrogen Ion + NADH + Oxygen + trans-Octadec-2-enoyl-CoA → NAD + 2 H2O + "(6Z,9Z)-Octadecadienoyl Coenzyme A"  (cytosol)
   Genes: FADS2
   MetaNetX MNXR97248

32. RE0583C, EC 2.7.4.6
   Hydrogen Ion + NADPH + trans-Octadec-2-enoyl-CoA ⇌ NADP + Stearoyl-CoA  (cytosol)

33. Palmitoyl Coenzyme A Hydrolase, EC 3.1.2.2
   H2O + Stearoyl-CoA ⇌ Hydrogen Ion + CoA + Stearic acid  (cytosol)
   Genes: ACOT6 or ACOT1 or BAAT

34. Fatty Acyl Coenzyme A Desaturase (N-C18:2CoA -> N-C18:3CoA)
   Hydrogen Ion + NADH + Oxygen + Linoleoyl-CoA → NAD + 2 H2O + Gamma-linolenoyl-CoA  (cytosol)
   Genes: FADS2 or FADS1
   MetaNetX MNXR97249

35. Fatty-Acyl Coenzyme A Elongation (N-C18:3CoA)
   5 Hydrogen Ion + 4 NADPH + Oxygen + Gamma-linolenoyl-CoA + Malonyl-CoA → 3 H2O + 4 NADP + CO2 + CoA + "8Z,11Z,14Z-eicosatrienoyl-CoA"  (cytosol)
   Genes: ELOVL4 or ELOVL6 or ELOVL5 or ELOVL2
   MetaNetX MNXR99218

36. Fatty Acyl Coenzyme A Desaturase (N-C20:3CoA -> N-C20:4CoA)
   Hydrogen Ion + NADH + Oxygen + "8Z,11Z,14Z-eicosatrienoyl-CoA" → NAD + 2 H2O + Arachidonyl-CoA  (cytosol)
   Genes: FADS1
   MetaNetX MNXR97250

37. Fatty Acyl Coenzyme A Synthase (N-C10:0CoA), EC 2.3.1.86
   3 Hydrogen Ion + 2 NADPH + Malonyl-CoA + Octanoyl-CoA → H2O + 2 NADP + CO2 + CoA + Decanoyl-CoA (n-C10:0CoA)  (cytosol)
   Genes: (FASN) or (FASN and ELOVL6) and (ELOVL5) and (ELOVL2)
   MetaNetX MNXR99385

38. Fatty-Acyl Coenzyme A Synthase (N-C12:0CoA), EC 2.3.1.86
   3 Hydrogen Ion + 2 NADPH + Malonyl-CoA + Decanoyl-CoA (n-C10:0CoA) → H2O + 2 NADP + CO2 + CoA + Lauroyl-CoA  (cytosol)
   Genes: (FASN) or (FASN and ELOVL6) and (ELOVL5) and (ELOVL2)
   MetaNetX MNXR99389

39. Fatty-Acyl Coenzyme A Synthase (N-C14:0CoA), EC 2.3.1.86
   3 Hydrogen Ion + 2 NADPH + Malonyl-CoA + Lauroyl-CoA → H2O + 2 NADP + CO2 + CoA + Tetradecanoyl-CoA  (cytosol)
   Genes: (FASN) or (FASN and ELOVL6) and (ELOVL5) and (ELOVL2)
   MetaNetX MNXR99393

40. Fatty-Acyl Coenzyme A Synthase (N-C16:0CoA), EC 2.3.1.86
   3 Hydrogen Ion + 2 NADPH + Malonyl-CoA + Tetradecanoyl-CoA → H2O + 2 NADP + CO2 + CoA + Palmityl-CoA  (cytosol)
   Genes: (FASN) or (FASN and ELOVL6) and (ELOVL5) and (ELOVL2)
   MetaNetX MNXR99399

41. Fatty-Acyl Coenzyme A Synthase (N-C18:0CoA), EC 2.3.1.86
   3 Hydrogen Ion + 2 NADPH + Palmityl-CoA + Malonyl-CoA → H2O + 2 NADP + CO2 + CoA + Stearoyl-CoA  (cytosol)
   Genes: (FASN) or (FASN and ELOVL6) and (ELOVL5) and (ELOVL2)
   MetaNetX MNXR99405

42. RE0565, EC 2.3.1.199
   Hydrogen Ion + Stearoyl-CoA + Malonyl-CoA → CO2 + CoA + 3-Oxoeicosanoyl Coenzyme A  (cytosol)
   Genes: ELOVL4 or ELOVL6 or ELOVL5 or ELOVL2
   MetaNetX MNXR103450

43. RE0566
   Hydrogen Ion + NADPH + 3-Oxoeicosanoyl Coenzyme A ⇌ NADP + 3-Hydroxyeicosanoyl Coenzyme A  (cytosol)
   MetaNetX MNXR103451

44. RE0567
   3-Hydroxyeicosanoyl Coenzyme A ⇌ H2O + (2E)-Eicosenoyl Coenzyme A  (cytosol)
   MetaNetX MNXR103452

45. RE0568
   Hydrogen Ion + NADPH + (2E)-Eicosenoyl Coenzyme A ⇌ NADP + Eicosanoyl-CoA  (cytosol)
   Genes: RPL14
   MetaNetX MNXR103453

46. Palmitoyl Coenzyme A Hydrolase
   H2O + Eicosanoyl-CoA ⇌ Hydrogen Ion + CoA + Arachidic acid  (cytosol)
   Genes: ACOT6 or ACOT1 or BAAT
   MetaNetX MNXR103462

47. "Fatty Acyl Coenzyme A Synthase (N-C8:0CoA), Lumped Reaction", EC 2.3.1.86
   9 Hydrogen Ion + 6 NADPH + Acetyl-CoA + 3 Malonyl-CoA → 3 H2O + 6 NADP + 3 CO2 + 3 CoA + Octanoyl-CoA  (cytosol)
   Genes: FASN
   MetaNetX MNXR99415

48. "B-Ketoacyl Synthetase (Palmitate, N-C16:0)", EC 2.3.1.41, 2.3.1.85
   20 Hydrogen Ion + 14 NADPH + Acetyl-CoA + 7 Malonyl-CoA → 6 H2O + 14 NADP + 7 CO2 + 8 CoA + Palmitic acid  (cytosol)
   Genes: (FASN) or (FASN and ELOVL6) and (ELOVL5) and (ELOVL2)
   MetaNetX MNXR100924

49. Palmitoyl Coenzyme A Hydrolase, EC 3.1.2.2
   H2O + Tetracosanoyl-CoA ⇌ Hydrogen Ion + CoA + Tetracosanoic acid  (cytosol)
   Genes: ACOT6 or ACOT1 or BAAT

50. RE3238
   H2O + 11Z-Eicosenoyl Coenzyme A ⇌ Hydrogen Ion + CoA + Eicosenoic acid  (cytosol)
   MetaNetX MNXR103844

51. RE3239
   H2O + 13Z-docosenoyl-CoA ⇌ Hydrogen Ion + CoA + Erucic acid  (cytosol)
   MetaNetX MNXR103845

52. "Linoleoyl Coenzyme A, Ferrocytochrome B5:Oxygen Oxidoreductase (6, 7 Cis-Dehydrogenating)", EC 1.14.19.3
   Hydrogen Ion + NADPH + Oxygen + Linoleoyl-CoA → 2 H2O + NADP + Gamma-linolenoyl-CoA  (cytosol)
   Genes: FADS2 or FADS1 or FADS3
   KEGG R03814

53. HMR 2374, EC 2.3.1.85
   Hydrogen Ion + NADPH + 3-Oxo-Dihomo-Gama-Linolenoyl Coenzyme A → NADP + 3(S)-Hydroxy-Dihomo-Gama-Linolenoyl Coenzyme A  (cytosol)

54. HMR 2376, EC 2.3.1.85
   3(S)-Hydroxy-Dihomo-Gama-Linolenoyl Coenzyme A → H2O + "Trans-2-Cis,Cis,Cis-8,11,14-Eicosatetraenoyl Coenzyme A"  (cytosol)

55. Prostaglandin-Endoperoxide Synthase, EC 1.14.99.1
   Hydrogen Ion + NADPH + 2 Oxygen + Eicosapentaenoic acid → H2O + NADP + Prostaglandin H3  (cytosol)
   Genes: PTGS2 or PTGS1 or TBCB

56. Butyrate Coenzyme A Ligase, EC 6.2.1.2
   ATP + CoA + Caproate (6:0) → Pyrophosphate + AMP + Hexanoyl-CoA  (cytosol)
   Genes: ACSM3 or ACSM2B or ACSM1 or ACSM5 or ACSM2A or ACSM4